# Carbon fixation in photosynthetic organisms - Methanococcus maripaludis C7
KEGG pathway mmz00710
Organism: Methanococcus maripaludis C7 (Prokaryotes > Archaea > Methanobacteriota > Methanococcus)
Derived from the reference map by orthology, which does not show that the pathway is active here.
Class: Metabolism > Energy metabolism

[Reductive pentose phosphate cycle (Calvin cycle) (module M00165, partly present)]
(1) CO2 + D-Ribulose 1,5-bisphosphate => 3-Phospho-D-glycerate. Reaction R00024. No gene is listed for this step.
(2) 3-Phospho-D-glycerate => 3-Phospho-D-glyceroyl phosphate. ATP + 3-Phospho-D-glycerate <=> ADP + 3-Phospho-D-glyceroyl phosphate (R01512, EC 2.7.2.3). Catalysed by phosphoglycerate kinase: MmarC7_0780.
(3) 3-Phospho-D-glyceroyl phosphate => D-Glyceraldehyde 3-phosphate. D-Glyceraldehyde 3-phosphate + Orthophosphate + NAD+ <=> 3-Phospho-D-glyceroyl phosphate + NADH + H+ (R01061, EC 1.2.1.59). Catalysed by glyceraldehyde-3-phosphate dehydrogenase (NAD(P)+) (phosphorylating): MmarC7_1327. Alternatively: D-Glyceraldehyde 3-phosphate + Orthophosphate + NADP+ <=> 3-Phospho-D-glyceroyl phosphate + NADPH + H+ (R01063, EC 1.2.1.59). Catalysed by glyceraldehyde-3-phosphate dehydrogenase (NAD(P)+) (phosphorylating): MmarC7_1327.
(4) D-Glyceraldehyde 3-phosphate <=> Glycerone phosphate (R01015, EC 5.3.1.1). Catalysed by triosephosphate isomerase (TIM): MmarC7_1711.
(5) D-Glyceraldehyde 3-phosphate + Glycerone phosphate => D-Fructose 1,6-bisphosphate. Reaction R01068. No gene is listed for this step.
(6) D-Fructose 1,6-bisphosphate => D-Fructose 6-phosphate. Reaction R00762. No gene is listed for this step.
(7) D-Fructose 6-phosphate + D-Glyceraldehyde 3-phosphate <=> D-Erythrose 4-phosphate + D-Xylulose 5-phosphate (R01067, EC 2.2.1.1). Catalysed by transketolase: MmarC7_0365, MmarC7_0367.
(8) D-Erythrose 4-phosphate + Glycerone phosphate => Sedoheptulose 1,7-bisphosphate. Reaction R01829. No gene is listed for this step.
(9) From the product of step 7: D-Erythrose 4-phosphate + D-Fructose 6-phosphate => Sedoheptulose 7-phosphate + D-Glyceraldehyde 3-phosphate. Sedoheptulose 7-phosphate + D-Glyceraldehyde 3-phosphate <=> D-Erythrose 4-phosphate + D-Fructose 6-phosphate (R08575, EC 2.2.1.2). Catalysed by transaldolase: MmarC7_0553.
(10) From the product of step 8: Sedoheptulose 1,7-bisphosphate => Sedoheptulose 7-phosphate. Reaction R01845. No gene is listed for this step.
(11) Sedoheptulose 7-phosphate + D-Glyceraldehyde 3-phosphate <=> D-Ribose 5-phosphate + D-Xylulose 5-phosphate (R01641, EC 2.2.1.1). Catalysed by transketolase: MmarC7_0365, MmarC7_0367.
(12) D-Ribose 5-phosphate <=> D-Ribulose 5-phosphate (R01056, EC 5.3.1.6). Catalysed by ribose 5-phosphate isomerase A: MmarC7_0436.
(13) From the product of step 11: D-Xylulose 5-phosphate => D-Ribulose 5-phosphate. D-Ribulose 5-phosphate <=> D-Xylulose 5-phosphate (R01529, EC 5.1.3.1). Catalysed by ribulose-phosphate 3-epimerase: MmarC7_0366.
(14) D-Ribulose 5-phosphate => D-Ribulose 1,5-bisphosphate. Reaction R01523. No gene is listed for this step.

[Further reactions]
* Oxaloacetate => (S)-Malate. (S)-Malate + NAD+ <=> Oxaloacetate + NADH + H+ (R00342, EC 1.1.1.37). Catalysed by malate dehydrogenase: MmarC7_1669.
